Path2Models BMID000000142594: Biosynthesis of type II polyketide products
Organism: Pseudomonas aeruginosa B136-33
1 reaction and 2 genes.
The model assigns no subsystems; reactions are grouped by the KEGG pathway of their KEGG reaction, so a group may be only a fragment of its pathway. Arrows are two-way because the pipeline did not curate directions.

reaction | equation | compartment | EC | gene rule | PMID
FMNH2:NAD+ oxidoreductase | 2 H(+) + NADH(2-) + flavin mononucleotide ⇌ FMNH2 + NAD(+) | intracellular | 1.5.1.-, 1.5.1.29, 1.5.1.39, 1.5.1.41, 1.5.1.42 | G655_07485 or G655_13265 | -

Genes: G655_07485, G655_13265